biotin biosynthesis I in an organism or community that the file does not name
Subsystem of gapfilled_cpd00017_c0 (C-CoMP-STC/GEM-mit1002), a genome-scale metabolic model of an organism or community that the file does not name. It holds 10 reactions and 7 genes.
The model file names no subsystems; reactions are grouped by the subsystem or pathway that their identifiers have in BiGG, VMH, KEGG or MetaCyc, so a group may be only a fragment of its pathway.

1. rxn41452_c0, EC 2.1.1.197
   S-Adenosyl-L-methionine + Malonyl-acyl-carrierprotein- <=> S-Adenosyl-homocysteine + Malonyl-acp-methyl-ester  (cytosol)
   Genes: 1337

2. 3-oxo-glutaryl-[acp] methyl ester synthase
   Malonyl-acyl-carrierprotein- + Malonyl-acp-methyl-ester <=> CO2 + ACP + 3-Ketoglutaryl-ACP-methyl-ester  (cytosol)
   Genes: 2453 or 1666

3. 3-oxo-glutaryl-[acp] methyl ester reductase, EC 1.1.1.100
   NADPH + H+ + 3-Ketoglutaryl-ACP-methyl-ester <=> NADP + 3-Hydroxyglutaryl-ACP-methyl-ester  (cytosol)
   Genes: 1664

4. RXN-11477, EC 4.2.1.59
   3-Hydroxyglutaryl-ACP-methyl-ester => H2O + Enoylglutaryl-ACP-methyl-esters  (cytosol)
   Genes: 988

5. RXN-11478, EC 1.3.1.10
   NADPH + H+ + Enoylglutaryl-ACP-methyl-esters <=> NADP + Glutaryl-ACP-methyl-esters  (cytosol)
   Genes: 3377

6. RXN-11479, EC 2.3.1.41
   Malonyl-acyl-carrierprotein- + Glutaryl-ACP-methyl-esters => CO2 + ACP + 3-Ketopimeloyl-ACP-methyl-esters  (cytosol)
   Genes: 2453

7. 3-oxo-pimeloyl-[acp] methyl ester reductase, EC 1.1.1.100
   NADPH + H+ + 3-Ketopimeloyl-ACP-methyl-esters <=> NADP + 3-hydroxypimeloyl-ACP-methyl-esters  (cytosol)
   Genes: 1664

8. RXN-11481, EC 4.2.1.59
   3-hydroxypimeloyl-ACP-methyl-esters => H2O + Enoylpimeloyl-ACP-methyl-esters  (cytosol)
   Genes: 988

9. RXN-11482, EC 1.3.1.10
   NADPH + H+ + Enoylpimeloyl-ACP-methyl-esters <=> NADP + O-[S-(6-methoxycarbonylhexanoyl)pantetheine-4'-phosphoryl]-L-serine(1-) residue  (cytosol)
   Genes: 3377

10. biotin synthase, EC 2.8.1.6
   2 S-Adenosyl-L-methionine + L-Cysteine + Dethiobiotin => L-Alanine + 2 L-Methionine + BIOT + 2 5'-Deoxyadenosine  (cytosol)
   Genes: 1335